Glyoxylate and dicarboxylate metabolism in Staphylococcus aureus M0900
Subsystem of AGORA2 Staphylococcus aureus M0900, a genome-scale metabolic model of Staphylococcus aureus M0900, version 2.01. It holds 7 reactions and 9 genes.

1. Formate Dehydrogenase, EC 1.2.1.2
   Formate + NAD+ → CO2 + NADH  (cytosol)
   Genes: B469_RS15555 or B469_RS04665 or B469_RS15415
   Rhea 15988; KEGG R00519; MetaNetX MNXR99475

2. Glycoaldehyde:CO2 ligase, EC 4.1.1.40
   CO2 + glycolaldehyde → H+ + 3-hydroxypyruvate  (cytosol)
   MetaNetX MNXR3013

3. glu-L[c]:ferredoxin oxidoreductase (transaminating), EC 1.4.7.1
   Oxidized ferredoxin + 2 L-glutamate ⇌ 2-Oxoglutarate + Reduced ferredoxin + L-glutamine  (cytosol)
   Genes: B469_RS16295
   MetaNetX MNXR35431

4. Glyoxylate Oxidase
   glyoxylate + H2O + NAD+ → 2 H+ + NADH + oxalate(2-)  (cytosol)
   Genes: B469_RS14640 or B469_RS13745
   MetaNetX MNXR100304

5. Glycolate dehydrogenase (NAD), EC 1.1.1.26
   glyoxylate + H+ + NADH → glycolate + NAD+  (cytosol)
   Genes: (B469_RS15530 or B469_RS08220) and (B469_RS08220 or B469_RS15530)
   MetaNetX MNXR2759

6. Glycolate Dehydrogenase (NADP), EC 1.1.1.79
   glyoxylate + H+ + NADPH → glycolate + NADP+  (cytosol)
   Genes: (B469_RS08220 or B469_RS15530) and (B469_RS15530 or B469_RS08220)
   Rhea 10995; KEGG R00465; MetaNetX MNXR100332

7. Phosphoglycolate Phosphatase, EC 3.1.3.18
   2-phosphonatoglycolate(3-) + H2O → glycolate + phosphate  (cytosol)
   Genes: B469_RS15610
   MetaNetX MNXR4193